Phenylalanine metabolism in Parageobacillus toebii
Subsystem of Parageobacillus_toebii_MAG_02_testmultiplegenomes (TheMEMOLab/SalmonMicrobialGenomeAtlas_SMGA), a genome-scale metabolic model of Parageobacillus toebii. It holds 6 reactions and 16 genes.
The model file names no subsystems; reactions are grouped by the subsystem or pathway that their identifiers have in BiGG, VMH, KEGG or MetaCyc, so a group may be only a fragment of its pathway.

reaction | equation | compartment | EC | gene rule | PMID
acetaldehyde NAD plus oxidoreductase CoA acetylating | NAD+ + CoA + Acetaldehyde <-> H+ + NADH + Acetyl-CoA | cytosol | 1.2.1.10 | (Parageobacillus_toebii_MAG_02__testmultiplegenomes.RAST.CDS.109 or Parageobacillus_toebii_MAG_02__testmultiplegenomes.RAST.CDS.1099 or Parageobacillus_toebii_MAG_02__testmultiplegenomes.RAST.CDS.206) or Parageobacillus_toebii_MAG_02__testmultiplegenomes.RAST.CDS.2728 | -
L Phenylalanine 2 oxoglutarate aminotransferase | 2-Oxoglutarate + L-Phenylalanine <-> L-Glutamate + Phenylpyruvate | cytosol | 2.6.1.1, 2.6.1.5, 2.6.1.57 | (Parageobacillus_toebii_MAG_02__testmultiplegenomes.RAST.CDS.2383 and Parageobacillus_toebii_MAG_02__testmultiplegenomes.RAST.CDS.2383) or Parageobacillus_toebii_MAG_02__testmultiplegenomes.RAST.CDS.2709 | -
Phenylacetaldehyde NAD plus oxidoreductase | H2O + NAD+ + Phenylacetaldehyde <-> H+ + NADH + Phenylacetic acid | cytosol | 1.2.1.39, 1.2.1.5 | Parageobacillus_toebii_MAG_02__testmultiplegenomes.RAST.CDS.2993 | -
2 phenylacetamide amidohydrolase | H2O + H+ + 2 Phenylacetamide <-> Ammonium + Phenylacetic acid | cytosol | 3.5.1.4 | Parageobacillus_toebii_MAG_02__testmultiplegenomes.RAST.CDS.1602 | -
S 3 hydroxyacyl CoA NAD plus oxidoreductase | 4 H+ + NAD+ + (3S)-3-Hydroxyadipyl-CoA <-> NADH + 3-Oxoadipyl-CoA | cytosol | 1.1.1.157, 1.1.1.35 | Parageobacillus_toebii_MAG_02__testmultiplegenomes.RAST.CDS.1949 or Parageobacillus_toebii_MAG_02__testmultiplegenomes.RAST.CDS.2994 or Parageobacillus_toebii_MAG_02__testmultiplegenomes.RAST.CDS.603 or Parageobacillus_toebii_MAG_02__testmultiplegenomes.RAST.CDS.1542 | -
phenylacetyl CoA oxygen oxidoreductase 1 2 epoxidizing | H+ + O2 + NADPH + Phenylacetyl-CoA -> H2O + NADP+ + 2-(1,2-Epoxy-1,2-dihydrophenyl)acetyl-CoA | cytosol | 1.14.13.149 | Parageobacillus_toebii_MAG_02__testmultiplegenomes.RAST.CDS.155 or Parageobacillus_toebii_MAG_02__testmultiplegenomes.RAST.CDS.157 or Parageobacillus_toebii_MAG_02__testmultiplegenomes.RAST.CDS.156 or Parageobacillus_toebii_MAG_02__testmultiplegenomes.RAST.CDS.158 | -